AGORA2 Streptococcus agalactiae LMG 14609: Glutamate metabolism
Organism: Streptococcus agalactiae LMG 14609
4 reactions and 7 genes.

reaction | equation | compartment | EC | gene rule | PMID
GLUR: glutamate racemase | D-Glutamate <=> L-glutamate | cytosol | 5.1.1.3 | SAG0135_RS19120 or WP_000378350.1 | -
G1PT: ATP:L-glutamate 1-phosphotransferase | ATP + L-glutamate + H+ <=> ADP + L-Glutamyl 1-phosphate | cytosol | - | SAG0135_RS17530 or SAG0135_RS12820 or WP_001096752.1_B or WP_001096752.1_A | -
GLNS: Glutamine Synthetase | ATP + L-glutamate + Ammonium => ADP + L-glutamine + H+ + phosphate | cytosol | 6.3.1.2 | SAG0135_RS12835 | -
P5CD: 1-pyrroline-5-carboxylate dehydrogenase | 1-Pyrroline-5-carboxylate + 2 H2O + NAD+ => L-glutamate + H+ + NADH | cytosol | 1.5.1.12 | - | -

Genes: SAG0135_RS17530, SAG0135_RS12820, WP_001096752.1_B, WP_001096752.1_A, SAG0135_RS12835, SAG0135_RS19120, WP_000378350.1